Purine catabolism in Escherichia coli FDA507
Subsystem of AGORA2 Escherichia coli FDA507, a genome-scale metabolic model of Escherichia coli FDA507, version 2.01. It holds 17 reactions and 26 genes.

1. 5aizc decarboxylase, EC 4.1.1.21
   5-amino-1-(5-phospho-D-ribosyl)imidazole-4-carboxylate + H+ -> 5-amino-1-(5-phospho-D-ribosyl)imidazole + CO2  (cytosol)
   Genes: (BD37_RS22085 and BD37_RS22080) or BD37_RS22085 or BD37_RS22080

2. 5-Hydroxyisourate amidohydrolase
   5-Hydroxyisourate + H2O <-> 5-Hydroxy-2-oxo-4-ureido-2,5-dihydro-1H-imidazole-5-carboxylate + H+  (cytosol)
   Genes: BD37_RS18265 or WP_000126564.1

3. Adenosine Deaminase, EC 3.5.4.4
   Adenosine + H2O + H+ -> Inosine + Ammonium  (cytosol)
   Genes: WP_000567512.1 or BD37_RS14285

4. Purine-Nucleoside Phosphorylase (Inosine), EC 2.4.2.1, 2.4.2.15
   Inosine + phosphate <-> Hypoxanthine + alpha-D-Ribose 1-phosphate  (cytosol)
   Genes: BD37_RS00155 or WP_000224877.1

5. Purine-Nucleoside Phosphorylase (Deoxyinosine), EC 2.4.2.1, 2.4.2.4
   Deoxyinosine + phosphate <-> 2-Deoxy-D-ribose 1-phosphate + Hypoxanthine  (cytosol)
   Genes: BD37_RS00155 or WP_000224877.1

6. Purine-Nucleoside Phosphorylase (Deoxyadenosine), EC 2.4.2.1
   2-deoxyadenosine + phosphate <-> 2-Deoxy-D-ribose 1-phosphate + Adenine  (cytosol)
   Genes: BD37_RS00155 or WP_000224877.1

7. Purine-Nucleoside Phosphorylase (Deoxyguanosine), EC 2.4.2.1, 2.4.2.4
   Deoxyguanosine + phosphate <-> 2-Deoxy-D-ribose 1-phosphate + Guanine  (cytosol)
   Genes: BD37_RS00155 or WP_000224877.1

8. Guanine Deaminase, EC 3.5.4.3
   Guanine + H2O + H+ -> Ammonium + Xanthine  (cytosol)
   Genes: (BD37_RS07630 or WP_010917852.1) or (BD37_RS14285 or WP_000567512.1)

9. Xanthine phosphoribosyltransferase, reversible, EC 2.4.2.22, 2.4.2.8
   Diphosphate + Xanthosine 5-phosphate <-> 5-Phospho-alpha-D-ribose 1-diphosphate + Xanthine  (cytosol)
   Genes: BD37_RS24210 or BD37_RS23525 or WP_001291990.1

10. Xanthine:NAD+ Oxidoreductase, EC 1.17.1.4
   H2O + NAD+ + Xanthine -> H+ + NADH + Urate  (cytosol)
   Genes: BD37_RS23345 or (BD37_RS07710 and BD37_RS07705 and (BD37_RS0127770 or BD37_RS32580))

11. Purine-Nucleoside Phosphorylase (Guanosine), EC 2.4.2.1, 2.4.2.15
   Guanosine + phosphate <-> Guanine + alpha-D-Ribose 1-phosphate  (cytosol)
   Genes: BD37_RS00155 or WP_000224877.1

12. Purine nucleoside:orthophosphate ribosyltransferase
   Nebularine + phosphate <-> Purine + alpha-D-Ribose 1-phosphate  (cytosol)
   Genes: WP_000224877.1

13. adenosine hydrolase, EC 3.2.2.8
   Adenosine + H2O -> Adenine + D-ribose  (cytosol)
   Genes: BD37_RS11175 or BD37_RS24670

14. allantoinase, EC 3.5.2.5
   Allantoin + H2O -> allantoate + H+  (cytosol)
   Genes: BD37_RS31740 or WP_000006883.1 or BD37_RS0125485 or WP_000263694.1

15. 5-Nucleotidase (IMP), EC 3.1.3.5, 3.1.3.99
   H2O + IMP -> Inosine + phosphate  (cytosol)
   Genes: BD37_RS22320

16. ureidoglycolate dehydrogenase, EC 1.1.1.154
   NAD+ + (-)-Ureidoglycolate -> H+ + NADH + Oxalureate  (cytosol)
   Genes: BD37_RS22110 or BD37_RS22110

17. (S)-urdglyc[c]:nad[c]P+ oxidoreductase, EC 1.1.1.154
   NADP+ + (-)-Ureidoglycolate <-> H+ + NADPH + Oxalureate  (cytosol)
   Genes: BD37_RS22110 or BD37_RS22110